# Glycine, serine and threonine metabolism - Streptomyces sp. CCM_MD2014
KEGG pathway strd00260
Organism: Streptomyces sp. CCM_MD2014 (Prokaryotes > Bacteria > Actinomycetota > Streptomyces)
Derived from the reference map by orthology, which does not show that the pathway is active here.
Class: Metabolism > Amino acid metabolism

[Threonine biosynthesis, aspartate => homoserine => threonine (module M00018, complete in this genome)]
1. L-Aspartate => 4-Phospho-L-aspartate. ATP + L-Aspartate <=> ADP + 4-Phospho-L-aspartate (R00480, EC 2.7.2.4). Catalysed by aspartate kinase: NI25_17710.
2. 4-Phospho-L-aspartate => L-Aspartate 4-semialdehyde. L-Aspartate 4-semialdehyde + Orthophosphate + NADP+ <=> 4-Phospho-L-aspartate + NADPH + H+ (R02291, EC 1.2.1.11). Catalysed by aspartate-semialdehyde dehydrogenase: NI25_17705, NI25_25785.
3. L-Aspartate 4-semialdehyde <=> L-Homoserine. L-Homoserine + NAD+ <=> L-Aspartate 4-semialdehyde + NADH + H+ (R01773, EC 1.1.1.3). Catalysed by homoserine dehydrogenase: NI25_00825, NI25_12470. Alternatively: L-Homoserine + NADP+ <=> L-Aspartate 4-semialdehyde + NADPH + H+ (R01775, EC 1.1.1.3). Catalysed by homoserine dehydrogenase: NI25_00825, NI25_12470.
4. L-Homoserine => O-Phospho-L-homoserine. ATP + L-Homoserine <=> ADP + O-Phospho-L-homoserine (R01771, EC 2.7.1.39). Catalysed by homoserine kinase: NI25_12460.
5. O-Phospho-L-homoserine => L-Threonine. O-Phospho-L-homoserine + H2O <=> L-Threonine + Orthophosphate (R01466, EC 4.2.3.1). Catalysed by threonine synthase: NI25_12465, NI25_21790.

[Ectoine biosynthesis, aspartate => ectoine (module M00033, complete in this genome)]
1. L-Aspartate => 4-Phospho-L-aspartate. Reaction R00480 (NI25_17710), as in step 1 of module M00018.
2. 4-Phospho-L-aspartate => L-Aspartate 4-semialdehyde. Reaction R02291 (NI25_17705, NI25_25785), as in step 2 of module M00018.
3. L-Aspartate 4-semialdehyde => L-2,4-Diaminobutanoate. L-Glutamate + L-Aspartate 4-semialdehyde <=> 2-Oxoglutarate + L-2,4-Diaminobutanoate (R06977, EC 2.6.1.76). Catalysed by diaminobutyrate-2-oxoglutarate transaminase: NI25_10225, NI25_29885.
4. L-2,4-Diaminobutanoate => N(gamma)-Acetyldiaminobutyrate. L-2,4-Diaminobutanoate + Acetyl-CoA <=> N(gamma)-Acetyldiaminobutyrate + CoA (R06978, EC 2.3.1.178). Catalysed by L-2,4-diaminobutyric acid acetyltransferase: NI25_29890.
5. N(gamma)-Acetyldiaminobutyrate => Ectoine. N(gamma)-Acetyldiaminobutyrate <=> H2O + Ectoine (R06979, EC 4.2.1.108). Catalysed by L-ectoine synthase: ectC (NI25_29880).

[Serine biosynthesis, glycerate-3P => serine (module M00020, complete in this genome)]
1. 3-Phospho-D-glycerate <=> 3-Phosphonooxypyruvate. 3-Phospho-D-glycerate + NAD+ <=> 3-Phosphonooxypyruvate + NADH + H+ (R01513, EC 1.1.1.95). Catalysed by D-3-phosphoglycerate dehydrogenase / 2-oxoglutarate reductase: NI25_11640.
2. 3-Phosphonooxypyruvate <=> O-Phospho-L-serine. O-Phospho-L-serine + 2-Oxoglutarate <=> 3-Phosphonooxypyruvate + L-Glutamate (R04173, EC 2.6.1.52). Catalysed by phosphoserine aminotransferase: NI25_22095.
3. O-Phospho-L-serine => L-Serine. O-Phospho-L-serine + H2O <=> L-Serine + Orthophosphate (R00582, EC 3.1.3.3). Catalysed by phosphoserine phosphatase: NI25_30165.

[Glycine cleavage system (module M00621, complete in this genome)]
1. Glycine + Lipoylprotein <=> [Protein]-S8-aminomethyldihydrolipoyllysine + CO2 (R03425, EC 1.4.4.2). Catalysed by glycine cleavage system P protein (glycine dehydrogenase): NI25_32315.
2. [Protein]-S8-aminomethyldihydrolipoyllysine + Tetrahydrofolate <=> Dihydrolipoylprotein + 5,10-Methylenetetrahydrofolate + Ammonia (R04125, EC 2.1.2.10). Catalysed by glycine cleavage system T protein (aminomethyltransferase): NI25_11870.
3. Dihydrolipoylprotein => Lipoylprotein. Dihydrolipoylprotein + NAD+ <=> Lipoylprotein + NADH + H+ (R03815, EC 1.8.1.4). Catalysed by dihydrolipoyl dehydrogenase: NI25_28270.
4. From the substrate of step 2: Glycine + Tetrahydrofolate => Ammonia + 5,10-Methylenetetrahydrofolate. Glycine + Tetrahydrofolate + NAD+ <=> 5,10-Methylenetetrahydrofolate + Ammonia + CO2 + NADH + H+ (R01221, EC 1.4.1.27). Catalysed by glycine cleavage system P protein (glycine dehydrogenase): NI25_32315; dihydrolipoyl dehydrogenase: NI25_28270; glycine cleavage system T protein (aminomethyltransferase): NI25_11870; glycine cleavage system H protein: NI25_11875.

[Cysteine biosynthesis, homocysteine + serine => cysteine (module M00338, complete in this genome)]
1. L-Serine + L-Homocysteine => L-Cystathionine. L-Serine + L-Homocysteine <=> L-Cystathionine + H2O (R01290, EC 4.2.1.22). Catalysed by cystathionine beta-synthase: NI25_23390.
2. L-Cystathionine <=> L-Cysteine. L-Cystathionine + H2O <=> L-Cysteine + Ammonia + 2-Oxobutanoate (R01001, EC 4.4.1.1). Catalysed by cystathionine gamma-lyase: NI25_19410.

[Further reactions]
* Glycine <=> L-Serine. 5,10-Methylenetetrahydrofolate + Glycine + H2O <=> Tetrahydrofolate + L-Serine (R00945, EC 2.1.2.1). Catalysed by glycine hydroxymethyltransferase: NI25_11880, NI25_14760, NI25_12415.
* L-Serine => Pyruvate. L-Serine <=> Pyruvate + Ammonia (R00220, EC 4.3.1.17, 4.3.1.19). Catalysed by L-serine dehydratase: NI25_11885; threonine dehydratase: NI25_34795, NI25_14105.
* Betaine aldehyde => Betaine. Betaine aldehyde + NAD+ + H2O <=> Betaine + NADH + 2 H+ (R02565, EC 1.2.1.8). Catalysed by betaine-aldehyde dehydrogenase: NI25_14815, NI25_10945, NI25_10980, NI25_07720.
* Betaine aldehyde => Betaine. Betaine aldehyde + NADP+ + H2O <=> Betaine + NADPH + 2 H+ (R02566, EC 1.2.1.8). Catalysed by betaine-aldehyde dehydrogenase: NI25_14815, NI25_10945, NI25_10980, NI25_07720.
* L-2,4-Diaminobutanoate => 1,3-Diaminopropane. L-2,4-Diaminobutanoate <=> 1,3-Diaminopropane + CO2 (R07650, EC 4.1.1.86). Catalysed by L-2,4-diaminobutyrate decarboxylase: NI25_24945, NI25_29080.
* Ectoine => 5-Hydroxyectoine. Ectoine + 2-Oxoglutarate + Oxygen <=> 5-Hydroxyectoine + Succinate + CO2 (R08050, EC 1.14.11.55). Catalysed by ectoine hydroxylase: NI25_29875.
* L-Threonine <=> Glycine. L-Threonine <=> Glycine + Acetaldehyde (R00751, EC 4.1.2.48). Catalysed by threonine aldolase: NI25_33750.
* Glycine => Glyoxylate. Glycine + H2O + Oxygen <=> Glyoxylate + Ammonia + Hydrogen peroxide (R00366, EC 1.4.3.3). Catalysed by D-amino-acid oxidase: NI25_04725.
* Glycine <=> L-2-Amino-3-oxobutanoic acid. Acetyl-CoA + Glycine <=> CoA + L-2-Amino-3-oxobutanoic acid (R00371, EC 2.3.1.29). Catalysed by glycine C-acetyltransferase: NI25_04475.
* Glycine <=> L-Allothreonine. L-Allothreonine <=> Glycine + Acetaldehyde (R06171, EC 4.1.2.48). Catalysed by threonine aldolase: NI25_33750.
* L-Threonine => 2-Oxobutanoate. L-Threonine <=> 2-Oxobutanoate + Ammonia (R00996, EC 4.3.1.19). Catalysed by threonine dehydratase: NI25_34795, NI25_14105.
* L-Threonine => L-2-Amino-3-oxobutanoic acid. L-Threonine + NAD+ <=> L-2-Amino-3-oxobutanoic acid + NADH + H+ (R01465, EC 1.1.1.103). Catalysed by threonine 3-dehydrogenase: tdh (NI25_04480).
* L-Serine => L-Cysteine. L-Serine + Hydrogen sulfide <=> L-Cysteine + H2O (R00891, EC 4.2.1.22). Catalysed by cystathionine beta-synthase: NI25_23390.
* L-Serine => Phosphatidylserine. CDP-diacylglycerol + L-Serine <=> CMP + Phosphatidylserine (R01800, EC 2.7.8.8). Catalysed by CDP-diacylglycerol---serine O-phosphatidyltransferase: NI25_06065.
* L-Serine => L-Tryptophan. L-Serine + Indoleglycerol phosphate <=> L-Tryptophan + D-Glyceraldehyde 3-phosphate + H2O (R02722, EC 4.2.1.20). Catalysed by tryptophan synthase alpha chain: NI25_28985; tryptophan synthase beta chain: NI25_28980.
* D-Glycerate => 2-Phospho-D-glycerate. D-Glycerate + ATP <=> 2-Phospho-D-glycerate + ADP (R08572, EC 2.7.1.165). Catalysed by glycerate 2-kinase: NI25_06070, NI25_28450.
* 2-Phospho-D-glycerate <=> 3-Phospho-D-glycerate (R01518, EC 5.4.2.11). Catalysed by 2,3-bisphosphoglycerate-dependent phosphoglycerate mutase: NI25_21400.

[Modules complete in this genome]
* Serine biosynthesis, glycerate-3P => serine (M00020)
* Ectoine biosynthesis, aspartate => ectoine (M00033)
* Cysteine biosynthesis, homocysteine + serine => cysteine (M00338)
* Threonine biosynthesis, aspartate => homoserine => threonine (M00018)
* Glycine cleavage system (M00621)
